SRR9220211.asm1 (Gibbons-Lab/2021_microbiome_course_data): Inorganic Ion Transport and Metabolism
Organism: an organism or community that the file does not name
53 reactions and 61 genes.
The model file names no subsystems; reactions are grouped by the subsystem or pathway that their identifiers have in BiGG, VMH, KEGG or MetaCyc, so a group may be only a fragment of its pathway.

1. Calcium / sodium antiporter (1:1)
   Calcium [cytosol] + Sodium [periplasm] <-> Calcium [periplasm] + Sodium [cytosol]
   Rhea 29255, 29256; MetaNetX MNXR96460

2. Cuprous Oxidase (Cu+1), EC 1.16.3
   4 Cu+ + 4 H+ + O2 -> 4 Copper + 2 H2O  (periplasm)
   Genes: k141_285_17
   Rhea 30083, 30084; MetaNetX MNXR96948

3. Copper (Cu+2) ABC transporter (periplasm), EC 3.6.3.4
   ATP [cytosol] + Copper [cytosol] + H2O [cytosol] -> ADP [cytosol] + Copper [periplasm] + H+ [cytosol] + Phosphate [cytosol]
   Genes: k141_24_20 or k141_24_25 or k141_717_4
   Rhea 10376, 10377; MetaNetX MNXR96950

4. Iron transport from ferric-dicitrate via ABC system (periplasm)
   ATP [cytosol] + Fe(III)dicitrate [periplasm] + H2O [cytosol] -> ADP [cytosol] + 2 Citrate [cytosol] + Iron (Fe3+) [cytosol] + H+ [cytosol] + Phosphate [cytosol]
   Genes: k141_458_65 or k141_641_3 or k141_854_59 or (k141_458_65 and k141_458_67) or (k141_441_6 and k141_441_7 and k141_441_8)
   MetaNetX MNXR99508

5. Fe-enterobactin transport via ABC system (periplasm), EC 3.6.3.34
   ATP [cytosol] + Fe-enterobactin [periplasm] + H2O [cytosol] -> ADP [cytosol] + Fe-enterobactin [cytosol] + H+ [cytosol] + Phosphate [cytosol]
   Genes: (k141_441_7 and k141_441_8) or (k141_441_6 and k141_441_7 and k141_441_8)
   MetaNetX MNXR99546

6. Fe-enterobactin reduction (Fe(III)-unloading)
   2 Fe-enterobactin + Reduced riboflavin -> 2 Enterochelin + 2 Fe2+ + 2 H+ + Riboflavin C17H20N4O6  (cytosol)
   MetaNetX MNXR99545

7. Iron (Fe+2) transport out via proton antiport (periplasm)
   Fe2+ [cytosol] + H+ [periplasm] -> Fe2+ [periplasm] + H+ [cytosol]
   Genes: k141_111_22 or k141_468_21
   Rhea 29439, 29440; MetaNetX MNXR99506

8. Iron (II) transport via ABC system (periplasm)
   ATP [cytosol] + Fe2+ [periplasm] + H2O [cytosol] -> ADP [cytosol] + Fe2+ [cytosol] + H+ [cytosol] + Phosphate [cytosol]
   Genes: k141_854_67 or (k141_527_3 and k141_93_14 and k141_93_15)
   MetaNetX MNXR99504

9. Ferroxidase, EC 1.16.3.1
   4 Fe2+ + 4 H+ + O2 -> 4 Iron (Fe3+) + 2 H2O  (cytosol)
   Genes: k141_614_2
   Rhea 11148, 11149; KEGG R00078; MetaNetX MNXR99561

10. Iron (II) transport in via proton symport (periplasm)
   Fe2+ [periplasm] + H+ [periplasm] -> Fe2+ [cytosol] + H+ [cytosol]
   Genes: k141_527_4 or k141_728_45
   Rhea 29579, 29580; MetaNetX MNXR99501

11. Ferroxidase, EC 1.16.3.1
   4 Fe2+ + 4 H+ + O2 -> 4 Iron (Fe3+) + 2 H2O  (periplasm)
   Genes: k141_285_17
   Rhea 11148, 11149; KEGG R00078; MetaNetX MNXR99561

12. Iron (III) transport via ABC system (periplasm to cytoplasm), EC 3.6.3.30
   ATP [cytosol] + Iron (Fe3+) [periplasm] + H2O [cytosol] -> ADP [cytosol] + Iron (Fe3+) [cytosol] + H+ [cytosol] + Phosphate [cytosol]
   Genes: k141_207_65
   Rhea 12332, 12333; MetaNetX MNXR99525

13. Enterochelin transport (secretion periplasm)
   Enterochelin [periplasm] + H+ [periplasm] -> Enterochelin [extracellular space] + H+ [cytosol]
   MetaNetX MNXR99548

14. Hydrogen sulfide oxidation
   Hydrogen sulfide + 2 O2 -> 2 H+ + Sulfate  (cytosol)
   Genes: none (spontaneous)
   MetaNetX MNXR100493

15. Mercury (Hg+2) ABC transporter (periplasm)
   ATP [cytosol] + H2O [cytosol] + Mercury charged 2 [cytosol] -> ADP [cytosol] + H+ [cytosol] + Mercury charged 2 [periplasm] + Phosphate [cytosol]
   Genes: k141_24_25 or k141_717_4
   MetaNetX MNXR100623

16. Mercury (Hg+2) transport out via proton antiport (periplasm)
   H+ [periplasm] + Mercury charged 2 [cytosol] -> H+ [cytosol] + Mercury charged 2 [periplasm]
   Genes: k141_111_22 or k141_468_21
   MetaNetX MNXR100624

17. Magnesium (Mg+2) ABC transporter (ubtake, periplasm), EC 3.6.3.2
   ATP [cytosol] + H2O [cytosol] + Magnesium [periplasm] -> ADP [cytosol] + H+ [cytosol] + Magnesium [cytosol] + Phosphate [cytosol]
   Genes: k141_268_7 or k141_53_39 or k141_854_35
   Rhea 10260, 10261; MetaNetX MNXR101505

18. Nitrious oxide transport (diffusion)
   Nitrous oxide [periplasm] <-> Nitrous oxide [cytosol]
   Genes: none (spontaneous)
   MetaNetX MNXR101797

19. Sodium transport out via proton antiport (cytoplasm to periplasm)
   H+ [periplasm] + Sodium [cytosol] -> H+ [cytosol] + Sodium [periplasm]
   Genes: k141_353_60 or k141_53_45
   Rhea 29419, 29420; MetaNetX MNXR101803

20. Ammonia reversible transport (periplasm)
   Ammonium [periplasm] <-> Ammonium [cytosol]
   Genes: none (spontaneous)
   Rhea 28747, 28748; MetaNetX MNXR101950

21. O2 transport via diffusion (periplasm)
   O2 [periplasm] <-> O2 [cytosol]
   Genes: none (spontaneous)
   MetaNetX MNXR102090

22. Phosphate transport via ABC system (uptake, periplasm), EC 3.6.3.27
   ATP [cytosol] + H2O [cytosol] + Phosphate [periplasm] -> ADP [cytosol] + H+ [cytosol] + 2 Phosphate [cytosol]
   Genes: k141_728_27 or (k141_728_24 and k141_728_27) or (k141_728_24 and k141_728_25 and k141_728_27) or (k141_24_9 and k141_728_24 and k141_728_26 and k141_728_27)
   Rhea 24440, 24441; MetaNetX MNXR102870

23. Salmochelin S4 Fe III transport via ABC system periplasm
   ATP [cytosol] + H2O [cytosol] + Salmochelin-S4-Fe-III [periplasm] -> ADP [cytosol] + H+ [cytosol] + Phosphate [cytosol] + Salmochelin-S4-Fe-III [cytosol]
   Genes: (k141_441_7 and k141_441_8) or (k141_441_6 and k141_441_7 and k141_441_8)
   MetaNetX MNXR104256

24. Salmochelin S4 Fe III reduction Fe III unloading
   Reduced riboflavin + 2 Salmochelin-S4-Fe-III -> 2 Fe2+ + 4 H+ + Riboflavin C17H20N4O6 + 2 Salmochelin-S4  (cytosol)
   MetaNetX MNXR104255

25. Salmochelin S4 transport secretion periplasm
   H+ [periplasm] + Salmochelin-S4 [periplasm] -> H+ [cytosol] + Salmochelin-S4 [extracellular space]
   MetaNetX MNXR104261

26. Selenite transport via diffusion, cytosol
   Selenite [extracellular space] <-> Selenite [cytosol]
   Rhea 34891, 34892; MetaNetX MNXR104325

27. Selenatenate transport via ABC system (periplasm)
   ATP [cytosol] + H2O [cytosol] + Selenate [periplasm] -> ADP [cytosol] + H+ [cytosol] + Phosphate [cytosol] + Selenate [cytosol]
   Genes: k141_207_13 or k141_320_55 or (k141_226_25 and k141_382_28 and k141_824_23)

28. SELt
   Selenate [extracellular space] <-> Selenate [cytosol]

29. Selenate transport via proton symport (periplasm)
   2 H+ [periplasm] + Selenate [periplasm] -> 2 H+ [cytosol] + Selenate [cytosol]
   Genes: k141_226_25 and k141_382_28 and k141_824_23
   MetaNetX MNXR104328

30. Selenite ABC transporter (periplasm)
   ATP [cytosol] + H2O [cytosol] + Selenite [periplasm] -> ADP [cytosol] + H+ [cytosol] + Phosphate [cytosol] + Selenite [cytosol]
   Genes: k141_226_25 and k141_382_28 and k141_824_23

31. Selenite transport via proton symport (periplasm)
   H+ [periplasm] + Selenite [periplasm] -> H+ [cytosol] + Selenite [cytosol]
   Genes: k141_226_25 and k141_382_28 and k141_824_23
   MetaNetX MNXR104445

32. Sulfate transport in via proton symport (periplasm to cytoplasm)
   H+ [periplasm] + Sulfate [periplasm] -> H+ [cytosol] + Sulfate [cytosol]
   Genes: k141_405_17
   Rhea 28574, 28575; MetaNetX MNXR104466

33. Sulfate transport via ABC system (periplasm), EC 3.6.3.25
   ATP [cytosol] + H2O [cytosol] + Sulfate [periplasm] -> ADP [cytosol] + H+ [cytosol] + Phosphate [cytosol] + Sulfate [cytosol]
   Genes: k141_212_16 or k141_320_55 or k141_405_3 or (k141_212_16 and k141_353_43) or (k141_226_25 and k141_824_23) or (k141_382_27 and k141_854_70) or (k141_382_28 and k141_824_23) or (k141_226_25 and k141_382_28 and k141_824_23)
   Rhea 10192, 10193; MetaNetX MNXR104655

34. Thiosulfate transport via ABC system (periplasm), EC 3.6.3.25
   ATP [cytosol] + H2O [cytosol] + Thiosulfate [periplasm] -> ADP [cytosol] + H+ [cytosol] + Phosphate [cytosol] + Thiosulfate [cytosol]
   Genes: k141_320_55 or k141_405_3 or (k141_226_25 and k141_824_23) or (k141_382_28 and k141_824_23) or (k141_226_25 and k141_382_28 and k141_824_23)
   Rhea 29871, 29872; MetaNetX MNXR104964

35. Cadmium (Cd+2) ABC transporter (periplasm), EC 3.6.3.3, 3.6.3.46
   ATP [cytosol] + Cadmium [cytosol] + H2O [cytosol] -> ADP [cytosol] + Cadmium [periplasm] + H+ [cytosol] + Phosphate [cytosol]
   Genes: k141_24_25 or k141_717_4
   Rhea 12132, 12133; MetaNetX MNXR96495

36. Cadmium (+2) transport in via permease (no H+)
   Cadmium [periplasm] -> Cadmium [cytosol]
   Rhea 28707, 28708; MetaNetX MNXR96499

37. Cadmium (Cd+2) transport out via proton antiport (periplasm)
   Cadmium [cytosol] + H+ [periplasm] -> Cadmium [periplasm] + H+ [cytosol]
   Genes: k141_111_22 or k141_468_21
   Rhea 28739, 28740; MetaNetX MNXR96497

38. Chloride transport out via proton antiport (2:1) (periplasm)
   2 Chloride [cytosol] + H+ [periplasm] -> 2 Chloride [periplasm] + H+ [cytosol]
   Genes: k141_532_18
   Rhea 29567, 29568; MetaNetX MNXR96796

39. Chloride ion transport in via diffusion (periplasm)
   Chloride [periplasm] -> Chloride [cytosol]

40. Cobalt (Co+2) ABC transporter (periplasm)
   ATP [cytosol] + Co2+ [cytosol] + H2O [cytosol] -> ADP [cytosol] + Co2+ [periplasm] + H+ [cytosol] + Phosphate [cytosol]
   Genes: k141_24_25 or k141_717_4 or k141_856_48 or (k141_207_52 and k141_458_87 and k141_458_89)
   Rhea 32779, 32780; MetaNetX MNXR96819

41. Cobalt II transport via ABC system periplasm I
   ATP [cytosol] + Co2+ [periplasm] + H2O [cytosol] -> ADP [cytosol] + Co2+ [cytosol] + H+ [cytosol] + Phosphate [cytosol]
   Genes: k141_216_8 or k141_458_88 or (k141_207_52 and k141_458_87 and k141_458_89)
   Rhea 32779, 32780; MetaNetX MNXR96862

42. Cobalt (Co+2) transport out via proton antiport (periplasm)
   Co2+ [cytosol] + H+ [periplasm] -> Co2+ [periplasm] + H+ [cytosol]
   Genes: k141_111_22 or k141_468_21
   MetaNetX MNXR96820

43. Potassium ABC transporter (periplasm), EC 3.6.3.10, 3.6.3.12
   ATP [cytosol] + H2O [cytosol] + Potassium [periplasm] -> ADP [cytosol] + H+ [cytosol] + Potassium [cytosol] + Phosphate [cytosol]
   Genes: k141_207_102
   Rhea 16777, 16778; MetaNetX MNXR100657

44. Potassium transport out via proton antiport (periplasm)
   H+ [periplasm] + Potassium [cytosol] -> H+ [cytosol] + Potassium [periplasm]
   Genes: k141_353_60
   Rhea 29467, 29468; MetaNetX MNXR100939

45. Potassium transport in via proton symport (periplasm)
   H+ [periplasm] + Potassium [periplasm] -> H+ [cytosol] + Potassium [cytosol]
   Genes: k141_320_33 or k141_321_40
   Rhea 28490, 28491; MetaNetX MNXR100951

46. Manganese (Mn+2) transport out via proton antiport (periplasm)
   H+ [periplasm] + Manganese [cytosol] -> H+ [cytosol] + Manganese [periplasm]
   Genes: k141_111_22 or k141_468_21
   MetaNetX MNXR101669

47. Manganese Mn2 transport via ABC system periplasm, EC 3.6.3.35
   ATP [cytosol] + H2O [cytosol] + Manganese [periplasm] -> ADP [cytosol] + H+ [cytosol] + Manganese [cytosol] + Phosphate [cytosol]
   Genes: (k141_287_17 and k141_287_18) or (k141_287_16 and k141_287_17 and k141_287_18) or (k141_527_1 and k141_527_3 and k141_93_14) or (k141_527_2 and k141_527_3 and k141_93_15) or (k141_527_3 and k141_93_14 and k141_93_15)
   Rhea 17365, 17366; MetaNetX MNXR101680

48. Nickle (Ni+2) ABC transporter (periplasm), EC 3.6.3.24
   ATP [cytosol] + H2O [cytosol] + Nickel [cytosol] -> ADP [cytosol] + H+ [cytosol] + Nickel [periplasm] + Phosphate [cytosol]
   Genes: k141_24_25 or k141_717_4
   Rhea 15557, 15558; MetaNetX MNXR101955

49. Nickel transport via ABC system (uptake, periplasm), EC 3.6.3.24
   ATP [cytosol] + H2O [cytosol] + Nickel [periplasm] -> ADP [cytosol] + H+ [cytosol] + Nickel [cytosol] + Phosphate [cytosol]
   Genes: k141_258_11 or k141_458_76 or k141_458_89 or k141_53_39 or (k141_207_52 and k141_458_87 and k141_458_89) or (k141_258_11 and k141_382_34 and k141_458_76)
   Rhea 15557, 15558; MetaNetX MNXR101959

50. Nickle (Ni+2) transport out via proton antiport (periplasm)
   H+ [periplasm] + Nickel [cytosol] -> H+ [cytosol] + Nickel [periplasm]
   Genes: k141_111_22 or k141_468_21
   MetaNetX MNXR101956

51. Zinc (Zn+2) ABC transporter, efflux (periplasm), EC 3.6.3.5
   ATP [cytosol] + H2O [cytosol] + Zinc [cytosol] -> ADP [cytosol] + H+ [cytosol] + Phosphate [cytosol] + Zinc [periplasm]
   Genes: k141_24_25 or k141_717_4 or k141_856_48
   Rhea 20621, 20622; MetaNetX MNXR105277

52. Zinc (Zn+2) transport via ABC system (periplasm), EC 3.6.3.5
   ATP [cytosol] + H2O [cytosol] + Zinc [periplasm] -> ADP [cytosol] + H+ [cytosol] + Phosphate [cytosol] + Zinc [cytosol]
   Genes: k141_287_18 or (k141_287_17 and k141_287_18) or (k141_287_18 and k141_527_3) or (k141_287_18 and k141_854_59) or (k141_287_18 and k141_93_13) or (k141_527_3 and k141_93_14) or (k141_287_16 and k141_287_17 and k141_287_18)
   Rhea 29795, 29796; MetaNetX MNXR105281

53. Zinc (Zn+2) transport out via proton antiport (periplasm)
   H+ [periplasm] + Zinc [cytosol] -> H+ [cytosol] + Zinc [periplasm]
   Genes: k141_111_22 or k141_468_21
   Rhea 28839, 28840; MetaNetX MNXR105278